Biosynthesis of unsaturated fatty acids - Mycobacterium tuberculosis variant bovis BCG Korea 1168P
KEGG pathway mbk01040
Organism: Mycobacterium tuberculosis variant bovis BCG Korea 1168P (Prokaryotes > Bacteria > Actinomycetota > Mycobacterium)
Projected from a reference pathway through KEGG orthologs, so not all of it need apply to this organism.
Only part of this genome's gene assignments is listed here.
Class: Metabolism > Lipid metabolism

## Reactions
Palmitoyl-CoA => Hexadecanoic acid. Palmitoyl-CoA + H2O <=> CoA + Hexadecanoic acid (R01274, EC 3.1.2.20). Catalysed by acyl-CoA thioesterase II: K60_017010, K60_027100.
Octadecanoyl-[acyl-carrier protein] => Oleoyl-[acyl-carrier protein]. Octadecanoyl-[acyl-carrier protein] + 2 Reduced ferredoxin + Oxygen + 2 H+ <=> Oleoyl-[acyl-carrier protein] + 2 Oxidized ferredoxin + 2 H2O (R03370, EC 1.14.19.2). Catalysed by acyl-[acyl-carrier protein] desaturase: K60_008780; acyl-[acyl-carrier protein] desaturase: K60_011790.
Links Stearoyl-CoA and Oleoyl-CoA. Stearoyl-CoA + NADPH + H+ + Oxygen <=> Oleoyl-CoA + NADP+ + 2 H2O (R12048, EC 1.14.19.-). Catalysed by NADPH-dependent stearoyl-CoA 9-desaturase: K60_041250.
